A KEGG organism pathway
Organism: Rhodovulum sp. HP10 (Prokaryotes > Bacteria > Alphaproteobacteria > Rhodovulum)
The steps and any description are KEGG's general ones. This genome's genes are matched to them by orthology.

## Reactions
- alpha-D-Ribose 1-methylphosphonate 5-triphosphate => alpha-D-Ribose 1-methylphosphonate 5-phosphate. alpha-D-Ribose 1-methylphosphonate 5-triphosphate + H2O <=> alpha-D-Ribose 1-methylphosphonate 5-phosphate + Diphosphate (R10186, EC 3.6.1.63). Catalysed by alpha-D-ribose 1-methylphosphonate 5-triphosphate diphosphatase: ACK8CO_17460, ACK8CO_17475.
- alpha-D-Ribose 1,2-cyclic phosphate 5-phosphate => D-Ribose 1,5-bisphosphate. alpha-D-Ribose 1,2-cyclic phosphate 5-phosphate + H2O <=> D-Ribose 1,5-bisphosphate (R10205, EC 3.1.4.55). Catalysed by phosphoribosyl 1,2-cyclic phosphate phosphodiesterase: ACK8CO_16385.

This pathway is Phosphonate and phosphinate metabolism - Rhodovulum sp. HP10.
KEGG pathway rhov00440
Class: Metabolism > Metabolism of other amino acids

Natural products containing carbon-phosphorous bonds, so-called C-P compounds, are derivatives of phosphonate and phosphinate with substitution of alkyl group for hydrogen of phosphorus-hydrogen bonds. C-P compounds have been found in many organisms, but only protists and bacteria, mostly Actinobacteria, have biosynthetic capacity. A common reaction in the biosynthetic pathway is C-P bond forming reaction from phosphoenolpyruvate (PEP) to phosphonopyruvate (PnPy) catalyzed by PEP phosphomutase. 2-Aminoethylphosphonate (AEP) is the most abundant C-P compound in the natural world. AEP derivatives include phosphonoprotein, phosphonoglycan, and phosphonolipid. Other known C-P compounds are bioactive substances used in medicine (antibiotics) and agriculture (herbicide) such as fosfomycin, FR-33289, rhizocticin, and bialaphos.
